One subsystem of Path2Models BMID000000142536, a genome-scale metabolic model of Corynebacterium pseudotuberculosis (strain C231): 13 reactions and 10 genes.
The model assigns no subsystems; reactions are grouped by the KEGG pathway of their KEGG reaction, so a group may be only a fragment of its pathway. Arrows are two-way because the pipeline did not curate directions.

1. ATP:alpha-D-glucose 6-phosphotransferase, EC 2.7.1.1, 2.7.1.2
   H(+) + alpha-D-glucose 6-phosphate(2-) + ADP ⇌ ATP + alpha-D-glucose  (intracellular)
   Genes: CpC231_1414 or CpC231_2056 or CpC231_1203

2. alpha-D-Glucose 6-phosphate phosphohydrolase, EC 3.1.3.9
   H2O + alpha-D-glucose 6-phosphate(2-) ⇌ phosphate + alpha-D-glucose  (intracellular)
   Genes: CpC231_1203 or CpC231_1414 or CpC231_2056

3. UTP:alpha-D-glucose-1-phosphate uridylyltransferase, EC 2.7.7.9
   H(+) + diphosphate(3-) + UDP-D-glucose(2-) ⇌ H(+) + UTP (3-) + alpha-D-glucose 1-phosphate(2-)  (intracellular)
   Genes: CpC231_0667

4. UDP-glucose:alpha-D-galactose-1-phosphate uridylyltransferase, EC 2.7.7.12
   alpha-D-galactose 1-phosphate(2-) + UDP-D-glucose(2-) ⇌ alpha-D-glucose 1-phosphate(2-) + UDP-alpha-D-galactose  (intracellular)
   Genes: CpC231_0809

5. UDP-glucose 4-epimerase, EC 5.1.3.2
   UDP-D-glucose(2-) ⇌ UDP-alpha-D-galactose  (intracellular)
   Genes: CpC231_1213

6. UTP:alpha-D-galactose-1-phosphate uridylyltransferase, EC 2.7.7.10
   H(+) + diphosphate(3-) + UDP-alpha-D-galactose ⇌ H(+) + UTP (3-) + alpha-D-galactose 1-phosphate(2-)  (intracellular)
   Genes: CpC231_0809

7. ATP:D-galactose 1-phosphotransferase, EC 2.7.1.6
   H(+) + alpha-D-galactose 1-phosphate(2-) + ADP ⇌ ATP + D-galactopyranose  (intracellular)
   Genes: CpC231_0810 or CpC231_1486

8. UTP:D-Tagatose 6-phosphate 1-phosphotransferase, EC 2.7.1.11
   2 H(+) + D-tagatose 1,6-bisphosphate + UDP ⇌ UTP (3-) + D-tagatofuranose 6-phosphate(2-)  (intracellular)
   Genes: CpC231_0879

9. ATP:D-tagatose-6-phosphate 1-phosphotransferase, EC 2.7.1.11, 2.7.1.144, 2.7.1.145, 2.7.1.56
   H(+) + D-tagatose 1,6-bisphosphate + ADP ⇌ ATP + D-tagatofuranose 6-phosphate(2-)  (intracellular)
   Genes: CpC231_0879

10. CTP:D-Tagatose 6-phosphate 1-phosphotransferase, EC 2.7.1.11
   2 H(+) + D-tagatose 1,6-bisphosphate + CDP ⇌ CTP(3-) + D-tagatofuranose 6-phosphate(2-)  (intracellular)
   Genes: CpC231_0879

11. ITP:D-Tagatose 6-phosphate 1-phosphotransferase, EC 2.7.1.11
   2 H(+) + D-tagatose 1,6-bisphosphate + IDP ⇌ ITP(3-) + D-tagatofuranose 6-phosphate(2-)  (intracellular)
   Genes: CpC231_0879

12. Stachyose fructohydrolase, EC 3.2.1.26
   stachyose + H2O ⇌ beta-D-fructofuranose + manninotriose  (intracellular)
   Genes: CpC231_0786

13. Raffinose fructohydrolase, EC 3.2.1.26
   H2O + raffinose ⇌ melibiose + beta-D-fructofuranose  (intracellular)
   Genes: CpC231_0786

Subsystem: Galactose metabolism